One subsystem of Maribacter_algarum (AuReMe/HoloInteract), a genome-scale metabolic model of Maribacter algarum (ex Zhang et al. 2020): 6 reactions and 9 genes.

1. acyl-ACP--UDP-N-acetylglucosamine O-acyltransferase
   UDP-N-acetyl-α-D-glucosamine + a (3R)-3-hydroxydecanoyl-[acp] -> UDP-3-O-[(3R)-3-hydroxydecanoyl]-N-acetyl-α-D-glucosamine + a soluble [acyl-carrier protein]  (cytosol)
   Genes: FEE95_RS13215

2. UDP-3-O-[3-hydroxymyristoyl] N-acetylglucosamine deacetylase
   UDP-3-O-[(3R)-3-hydroxydecanoyl]-N-acetyl-α-D-glucosamine + H2O -> UDP-3-O-[(3R)-3-hydroxydecanoyl]-α-D-glucosamine + acetate  (cytosol)
   Genes: FEE95_RS13220

3. UDP-3-O-(3-hydroxymyristoyl)glucosamine N-acyltransferase
   a (3R)-3-hydroxydodecanoyl-[acp] + UDP-3-O-[(3R)-3-hydroxydecanoyl]-α-D-glucosamine -> UDP-2-N-[(3R)-3-hydroxydodecanoyl]-3-O-[(3R)-3-hydroxydecanoyl]-α-D-glucosamine + a soluble [acyl-carrier protein] + H+  (cytosol)
   Genes: (FEE95_RS13225) or (FEE95_RS13205) or (FEE95_RS19270)

4. lipid-A-disaccharide synthase
   lipid X (P. putida) + UDP-2-N-[(3R)-3-hydroxydodecanoyl]-3-O-[(3R)-3-hydroxydecanoyl]-α-D-glucosamine -> lipid A disaccharide (P. putida) + UDP + H+  (cytosol)
   Genes: FEE95_RS08695

5. tetraacyldisaccharide 4'-kinase
   lipid A disaccharide (P. putida) + ATP -> lipid IVA (P. putida) + ADP + H+  (cytosol)
   Genes: FEE95_RS15915

6. UDP-2,3-diacylglucosamine diphosphatase
   UDP-2-N-[(3R)-3-hydroxydodecanoyl]-3-O-[(3R)-3-hydroxydecanoyl]-α-D-glucosamine + H2O -> lipid X (P. putida) + UMP + 2 H+  (cytosol)
   Genes: (FEE95_RS06685) or (FEE95_RS12145)

Subsystem: lipid IVA biosynthesis (P. putida)